DBVPG1788 (cdanielmachado/yeast_36_strains): Citric Acid Cycle
Organism: Saccharomyces cerevisiae S288C
17 reactions and 25 genes.
The model file names no subsystems; reactions are grouped by the subsystem or pathway that their identifiers have in BiGG, VMH, KEGG or MetaCyc, so a group may be only a fragment of its pathway.

1. Aconitate hydratase, EC 4.2.1.3
   Citrate ⇌ Isocitrate  (cytosol)
   Genes: ACO1 [YLR304C]

2. Isocitrate dehydrogenase (NADP), EC 1.1.1.42
   Isocitrate + Nicotinamide adenine dinucleotide phosphate → 2-Oxoglutarate + CO2 + Nicotinamide adenine dinucleotide phosphate - reduced  (cytosol)
   Genes: IDP2 [YLR174W]

3. Citrate synthase, EC 2.3.3.1, 2.3.3.16, 2.3.3.3
   Acetyl-CoA + H2O + Oxaloacetate → Citrate + Coenzyme A + H+  (peroxisome/glyoxysome)
   Genes: CIT2 [YCR005C]

4. Fumarase, EC 4.2.1.2
   Fumarate + H2O ⇌ L-Malate  (cytosol)
   Genes: FUM1 [YPL262W]

5. Malate dehydrogenase, EC 1.1.1.299, 1.1.1.37
   L-Malate + Nicotinamide adenine dinucleotide ⇌ H+ + Nicotinamide adenine dinucleotide - reduced + Oxaloacetate  (cytosol)
   Genes: MDH2 [YOL126C]

6. Isocitrate dehydrogenase  NADP, EC 1.1.1.42
   Isocitrate + Nicotinamide adenine dinucleotide phosphate → 2-Oxoglutarate + CO2 + Nicotinamide adenine dinucleotide phosphate - reduced  (peroxisome/glyoxysome)
   Genes: IDP3 [YNL009W]

7. Succinate dehydrogenase, EC 1.3.5.1
   Flavin adenine dinucleotide oxidized + Succinate ⇌ Flavin adenine dinucleotide reduced + Fumarate  (mitochondria)
   Genes: (SDH3 [YKL141W] and SDH4 [YDR178W] and SDH9 [YJL045W] and SDH2 [YLL041C]) or (SDH2 [YLL041C] and SDH3 [YKL141W] and SDH1 [YKL148C] and SHH4 [YLR164W]) or (SDH2 [YLL041C] and SDH4 [YDR178W] and SDH1 [YKL148C] and SHH3 [YMR118C]) or (SDH1 [YKL148C] and SDH4 [YDR178W] and SDH3 [YKL141W] and SDH2 [YLL041C])

8. Fumarase  mitochondrial, EC 4.2.1.2
   Fumarate + H2O ⇌ L-Malate  (mitochondria)
   Genes: FUM1 [YPL262W]

9. Malate dehydrogenase  mitochondrial, EC 1.1.1.299, 1.1.1.37
   L-Malate + Nicotinamide adenine dinucleotide ⇌ H+ + Nicotinamide adenine dinucleotide - reduced + Oxaloacetate  (mitochondria)
   Genes: MDH1 [YKL085W]

10. Citrate synthase, EC 2.3.3.1, 2.3.3.16, 2.3.3.3
   Acetyl-CoA + H2O + Oxaloacetate → Citrate + Coenzyme A + H+  (mitochondria)
   Genes: CIT1 [YNR001C] or CIT3 [YPR001W]

11. Aconitate hydratase, EC 4.2.1.3
   Citrate ⇌ Isocitrate  (mitochondria)
   Genes: ACO1 [YLR304C] or ACO2 [YJL200C]

12. Isocitrate dehydrogenase  NAD, EC 1.1.1.286, 1.1.1.41
   Isocitrate + Nicotinamide adenine dinucleotide → 2-Oxoglutarate + CO2 + Nicotinamide adenine dinucleotide - reduced  (mitochondria)
   Genes: IDH1 [YNL037C] and IDH2 [YOR136W]

13. Oxoglutarate dehydrogenase  lipoamide, EC 1.2.4.2
   2-Oxoglutarate + H+ + Lipoamide ⇌ CO2 + S Succinyldihydrolipoamide  (mitochondria)
   Genes: KGD2 [YDR148C] and KGD1 [YIL125W] and LPD1 [YFL018C]

14. Oxoglutarate dehydrogenase  dihydrolipoamide S succinyltransferase, EC 2.3.1.61
   Coenzyme A + S Succinyldihydrolipoamide → Dihydrolipoamide + Succinyl-CoA  (mitochondria)
   Genes: KGD2 [YDR148C] and KGD1 [YIL125W] and LPD1 [YFL018C]

15. Succinate  CoA ligase  ADP forming, EC 6.2.1.5
   ATP + Coenzyme A + Succinate ⇌ ADP + Phosphate + Succinyl-CoA  (mitochondria)
   Genes: LSC2 [YGR244C] and LSC1 [YOR142W]

16. Isocitrate dehydrogenase  NADP, EC 1.1.1.42
   Isocitrate + Nicotinamide adenine dinucleotide phosphate → 2-Oxoglutarate + CO2 + Nicotinamide adenine dinucleotide phosphate - reduced  (mitochondria)
   Genes: IDP1 [YDL066W]

17. Succinate dehydrogenase  ubiquinone 6   mitochondrial, EC 1.3.5.1
   Ubiquinone 6 + Succinate ⇌ Fumarate + Ubiquinol 6  (mitochondria)
   Genes: (SDH2 [YLL041C] and SDH4 [YDR178W] and SDH1 [YKL148C] and SHH3 [YMR118C]) or (SDH1 [YKL148C] and SDH4 [YDR178W] and SDH3 [YKL141W] and SDH2 [YLL041C]) or (SDH2 [YLL041C] and SDH3 [YKL141W] and SDH1 [YKL148C] and SHH4 [YLR164W]) or (SDH3 [YKL141W] and SDH4 [YDR178W] and SDH9 [YJL045W] and SDH2 [YLL041C])